Lysine Biosynthesis DAP Pathway in Symbiobacterium thermophilum IAM 14863
Subsystem of Symbiobacterium_thermophilum_IAM_14863_SEED_model (yw595/SEED), a genome-scale metabolic model of Symbiobacterium thermophilum IAM 14863. It holds 5 reactions and 6 genes.

reaction | equation | compartment | EC | gene rule | PMID
2,3,4,5-Tetrahydrodipicolinate:NADP+ oxidoreductase | NADP + tetrahydrodipicolinate <-> NADPH + H+ + Dihydrodipicolinate | cytosol | 1.3.1.26 | peg.1485 | -
LL-2,6-Diaminoheptanedioate 2-epimerase | LL-2,6-Diaminopimelate <-> meso-2,6-Diaminopimelate | cytosol | 5.1.1.7 | peg.231 | -
meso-2,6-Diaminoheptanedioate carboxy-lyase | H+ + meso-2,6-Diaminopimelate -> CO2 + L-Lysine | cytosol | 4.1.1.20 | peg.1746 | -
meso-2,6-diaminoheptanedioate:NADP+ oxidoreductase (deaminating) | H2O + NADP + meso-2,6-Diaminopimelate <-> NADPH + NH3 + H+ + L-2-Amino-6-oxopimelate | cytosol | 1.4.1.16 | peg.1368 | -
L-Aspartate-4-semialdehyde hydro-lyase (adding pyruvate and | Pyruvate + L-Aspartate4-semialdehyde -> 2 H2O + H+ + Dihydrodipicolinate | cytosol | 4.2.1.52 | (peg.1490) or (peg.327) | -

Genes: peg.1485, peg.1746, peg.1368, peg.231, peg.1490, peg.327